One subsystem of The Consensus Genome-Scale Metabolic Model of Yeast (hongzhonglu/digital_cell_course), a genome-scale metabolic model of Saccharomyces cerevisiae S288C: 20 reactions and 2 genes.

- 3-oxooctadecanoyl-CoA + CoA → acetyl-CoA + palmitoyl-CoA in the peroxisome. acetyl-CoA C-acyltransferase (palmitoyl-CoA) (EC 2.3.1.16), encoded by POT1.
- 3-oxohexacosanoyl-CoA + CoA → acetyl-CoA + tetracosanoyl-CoA in the peroxisome. acetyl-CoA C-acyltransferase (tetracosanoyl-CoA) (EC 2.3.1.16), encoded by POT1.
- 3-oxopalmitoyl-CoA + CoA → acetyl-CoA + myristoyl-CoA in the peroxisome. acetyl-CoA C-acyltransferase (myristoyl-CoA) (EC 2.3.1.16), encoded by POT1.
- 2 acetyl-CoA ⇌ acetoacetyl-CoA + CoA in the cytoplasm. acetyl-CoA C-acetyltransferase (EC 2.3.1.9), encoded by ERG10.
- 2 acetyl-CoA ⇌ acetoacetyl-CoA + CoA in the mitochondrion. acetyl-CoA C-acetyltransferase (EC 2.3.1.9), encoded by ERG10.
- 3-oxotetradecanoyl-CoA + CoA → acetyl-CoA + lauroyl-CoA in the peroxisome. acetyl-CoA C-acyltransferase (lauroyl-CoA) (EC 2.3.1.16), encoded by POT1.
- 3-oxodecanoyl-CoA + CoA → acetyl-CoA + octanoyl-CoA in the peroxisome. acetyl-CoA C-acyltransferase (octanoyl-CoA) (EC 2.3.1.16), encoded by POT1.
- 3-oxolauroyl-CoA + CoA → acetyl-CoA + decanoyl-CoA in the peroxisome. acetyl-CoA C-acyltransferase (decanoyl-CoA) (EC 2.3.1.16), encoded by POT1.
- CoA + acetoacetyl-CoA → 2 acetyl-CoA in the peroxisome. acetyl-CoA C-acyltransferase (acetyl-CoA) (EC 2.3.1.16), encoded by POT1. PMID 12697341.
- CoA + 3-oxohexanoyl-CoA → acetyl-CoA + butanoyl-CoA in the peroxisome. acetyl-CoA C-acyltransferase (butanoyl-CoA) (EC 2.3.1.16), encoded by POT1. PMID 12697341.
- CoA + 3-oxooctanoyl-CoA → acetyl-CoA + hexanoyl-CoA in the peroxisome. acetyl-CoA C-acyltransferase (hexanoyl-CoA) (EC 2.3.1.16), encoded by POT1. PMID 12697341.
- CoA + 3-oxoicosanoyl-CoA → acetyl-CoA + stearoyl-CoA in the peroxisome. acetyl-CoA C-acyltransferase (stearoyl-CoA) (EC 2.3.1.16), encoded by POT1. PMID 12697341.
- CoA + 3-oxodocosanoyl-CoA → acetyl-CoA + icosanoyl-CoA in the peroxisome. acetyl-CoA C-acyltransferase (icosanoyl-CoA) (EC 2.3.1.16), encoded by POT1. PMID 12697341.
- CoA + 3-oxotetracosanoyl-CoA → acetyl-CoA + docosanoyl-CoA in the peroxisome. acetyl-CoA C-acyltransferase (docosanoyl-CoA) (EC 2.3.1.16), encoded by POT1. PMID 12697341.
- CoA + 3-oxo-cis-hexadec-9-enoyl-CoA → acetyl-CoA + cis-tetradec-7-enoyl-CoA in the peroxisome. acetyl-CoA C-acyltransferase (cis-tetradec-7-enoyl-CoA) (EC 2.3.1.16), encoded by POT1. PMID 12697341.
- CoA + 3-oxo-cis-tetradec-7-enoyl-CoA → acetyl-CoA + cis-dodec-5-enoyl-CoA in the peroxisome. acetyl-CoA C-acyltransferase (cis-dodec-5-enoyl-CoA) (EC 2.3.1.16), encoded by POT1. PMID 12697341.
- CoA + 3-oxo-cis-dodec-5-enoyl-CoA → acetyl-CoA + cis-dec-3-enoyl-CoA in the peroxisome. acetyl-CoA C-acyltransferase (cis-dec-3-enoyl-CoA) (EC 2.3.1.16), encoded by POT1. PMID 12697341.
- CoA + 3-oxo-cis-octadec-9-enoyl-CoA → acetyl-CoA + cis-hexadec-7-enoyl-CoA in the peroxisome. acetyl-CoA C-acyltransferase (cis-hexadec-7-enoyl-CoA) (EC 2.3.1.16), encoded by POT1. PMID 12697341.
- CoA + 3-oxo-cis-hexadec-7-enoyl-CoA → acetyl-CoA + cis-tetradec-5-enoyl-CoA in the peroxisome. acetyl-CoA C-acyltransferase (cis-tetradec-5-enoyl-CoA) (EC 2.3.1.16), encoded by POT1. PMID 12697341.
- CoA + 3-oxo-cis-tetradec-5-enoyl-CoA → acetyl-CoA + cis-dodec-3-enoyl-CoA in the peroxisome. acetyl-CoA C-acyltransferase (cis-dodec-3-enoyl-CoA) (EC 2.3.1.16), encoded by POT1. PMID 12697341.

Genes: POT1, ERG10

Subsystem: Fatty acid degradation